Arginine and proline metabolism in Gordonia terrae
Subsystem of KBase model GCF_001698225.1, a genome-scale metabolic model of Gordonia terrae. It holds 23 reactions and 41 genes.
The model file names no subsystems; reactions are grouped by the subsystem or pathway that their identifiers have in BiGG, VMH, KEGG or MetaCyc, so a group may be only a fragment of its pathway.

- H2O + L-Arginine → NH3 + Citrulline in the cytosol. L-Arginine iminohydrolase (EC 3.5.3.6), encoded by BCM27_RS07775.
- FAD + L-Proline ⇌ FADH2 + 1-Pyrroline-5-carboxylate in the cytosol. Proline dehydrogenase (EC 1.5.99.8), encoded by BCM27_RS07105.
- NADP + L-Proline ⇌ NADPH + 2 H+ + 1-Pyrroline-5-carboxylate in the cytosol. L-Proline:NADP+ 5-oxidoreductase (EC 1.5.1.2), encoded by proC [BCM27_RS05540].
- NAD + L-Proline ⇌ NADH + 2 H+ + 1-Pyrroline-5-carboxylate in the cytosol. L-Proline:NAD+ 5-oxidoreductase (EC 1.5.1.2), encoded by proC [BCM27_RS05540].
- 2-Oxoglutarate + N-Acetylornithine ⇌ L-Glutamate + 2-Acetamido-5-oxopentanoate in the cytosol. N2-Acetyl-L-ornithine:2-oxoglutarate aminotransferase (EC 2.6.1.11), encoded by BCM27_RS14405.
- ATP + L-Glutamate ⇌ ADP + L-Glutamyl 5-phosphate in the cytosol. ATP:L-glutamate 5-phosphotransferase (EC 2.7.2.11), encoded by proB [BCM27_RS10695].
- NADPH + H+ + L-Glutamyl 5-phosphate → NADP + Phosphate + L-Glutamate5-semialdehyde in the cytosol. L-glutamate-5-semialdehyde:NADP+ 5-oxidoreductase (phosphorylating) (EC 1.2.1.41), encoded by BCM27_RS16455.
- L-Glutamate5-semialdehyde → H2O + H+ + 1-Pyrroline-5-carboxylate in the cytosol. L-glutamate 5-semialdehyde dehydratase (spontaneous), no gene assigned.
- 2-Oxoglutarate + Ornithine ⇌ L-Glutamate + L-Glutamate5-semialdehyde in the cytosol. L-Ornithine:2-oxo-acid aminotransferase (EC 2.6.1.13), encoded by rocD [BCM27_RS08605].
- Acetyl-CoA + L-Glutamate → CoA + H+ + N-Acetyl-L-glutamate in the cytosol. Acetyl-CoA:L-glutamate N-acetyltransferase (EC 2.3.1.1), encoded by argJ [BCM27_RS14415].
- L-Glutamate + N-Acetylornithine ⇌ Ornithine + N-Acetyl-L-glutamate in the cytosol. N2-Acetyl-L-ornithine:L-glutamate N-acetyltransferase (EC 2.3.1.35), encoded by argJ [BCM27_RS14415].
- H2O + N-Acetylornithine ⇌ Acetate + Ornithine in the cytosol. N2-Acetyl-L-ornithine amidohydrolase (EC 3.5.1.14, 3.5.1.16), encoded by BCM27_RS21070.
- Ornithine + Carbamoylphosphate → Phosphate + H+ + Citrulline in the cytosol. Carbamoyl-phosphate:L-ornithine carbamoyltransferase (EC 2.1.3.3), encoded by argF [BCM27_RS14400].
- Ornithine + H+ → CO2 + Putrescine in the cytosol. L-ornithine carboxy-lyase (putrescine-forming) (EC 4.1.1.17), no gene assigned.
- ATP + N-Acetyl-L-glutamate ⇌ ADP + n-acetylglutamyl-phosphate in the cytosol. ATP:N-acetyl-L-glutamate 5-phosphotransferase (EC 2.7.2.8), encoded by argB [BCM27_RS14410].
- NADPH + H+ + n-acetylglutamyl-phosphate → NADP + Phosphate + 2-Acetamido-5-oxopentanoate in the cytosol. N-acetyl-L-glutamate-5-semialdehyde:NADP+ 5-oxidoreductase (phosphrylating) (EC 1.2.1.38), encoded by argC [BCM27_RS14420].
- H2O + NAD + L-Glutamate5-semialdehyde → NADH + L-Glutamate + 2 H+ in the cytosol. L-Glutamate 5-semialdehyde:NAD+ oxidoreductase (EC 1.2.1.88, 1.5.1.12), encoded by pruA [BCM27_RS07110].
- H2O + 4-Guanidinobutanamide → NH3 + 4-Guanidinobutanoate in the cytosol. 4-Guanidinobutanamide amidohydrolase (EC 3.5.1.4), encoded by BCM27_RS12990 and BCM27_RS03895 and BCM27_RS12965.
- H2O + L-Arginine → Ornithine + Urea in the cytosol. L-Arginine amidinohydrolase (EC 3.5.3.1), encoded by BCM27_RS01760.
- FAD + trans-4-Hydroxy-L-proline ⇌ FADH2 + 3-Hydroxy-L-1-pyrroline-5-carboxylate in the cytosol. trans-4-Hydroxy-L-proline:(acceptor) oxidoreductase (EC 1.5.-.-), encoded by BCM27_RS07105.
- H2O + NADP + 4-Aminobutanal → NADPH + 2 H+ + GABA in the cytosol. 4-Aminobutyraldehyde:NAD+ oxidoreductase (EC 1.2.1.3), encoded by BCM27_RS01175 and BCM27_RS17650 and BCM27_RS08400 and BCM27_RS06140 and BCM27_RS05300 and exaC [BCM27_RS00870] and BCM27_RS20550 and BCM27_RS04515 and BCM27_RS22020 and BCM27_RS19715 and BCM27_RS19145 and BCM27_RS12875 and BCM27_RS18990 and BCM27_RS04910 and BCM27_RS19825 and BCM27_RS09440 and BCM27_RS23230 and BCM27_RS02615 and BCM27_RS18915 and BCM27_RS20705 and BCM27_RS24180.
- H2O + NAD + 4-Aminobutanal → NADH + 2 H+ + GABA in the cytosol. 4-aminobutanal:NAD+ 1-oxidoreductase (EC 1.2.1.-, 1.2.1.19, 1.2.1.3), encoded by BCM27_RS01175 and BCM27_RS17650 and BCM27_RS08400 and BCM27_RS06140 and BCM27_RS05300 and exaC [BCM27_RS00870] and BCM27_RS20550 and BCM27_RS04515 and BCM27_RS22020 and BCM27_RS19715 and BCM27_RS19145 and BCM27_RS12875 and BCM27_RS18990 and BCM27_RS04910 and BCM27_RS19825 and BCM27_RS23230 and BCM27_RS09440 and BCM27_RS02615 and BCM27_RS18915 and BCM27_RS20705 and BCM27_RS24180.
- H2O + 3 H+ + Allophanate → 2 CO2 + 2 NH3 in the cytosol. Urea-1-carboxylate amidohydrolase (EC 3.5.1.54), encoded by atzF [BCM27_RS20045] or (BCM27_RS06975 and BCM27_RS06980).